# Cardiolipin Biosynthesis CL(20:2(11Z,14Z)/16:0/20:5(5Z,8Z,11Z,14Z,17Z)/20:5(5Z,8Z,11Z,14Z,17Z)) (SMP0661293)

Organism: Rattus norvegicus
Category: Metabolite Pathway / Metabolic

## Summary
Cardiolipin (CL) is an important component of the inner mitochondrial membrane where it constitutes about 20% of the total lipid composition. It is essential for the optimal function of numerous enzymes that are involved in mitochondrial energy metabolism (Wikipedia). Cardiolipin biosynthesis occurs mainly in the mitochondria, but there also exists an alternative synthesis route for CDP-diacylglycerol that takes place in the endoplasmic reticulum. This second route may supplement this pathway. All membrane-localized enzymes are coloured dark green in the image. First, dihydroxyacetone phosphate (or glycerone phosphate) from glycolysis is used by the cytosolic enzyme glycerol-3-phosphate dehydrogenase [NAD(+)] to synthesize sn-glycerol 3-phosphate. Second, the mitochondrial outer membrane enzyme glycerol-3-phosphate acyltransferase esterifies an acyl-group to the sn-1 position of sn-glycerol 3-phosphate to form 1-acyl-sn-glycerol 3-phosphate (lysophosphatidic acid or LPA). Third, the enzyme 1-acyl-sn-glycerol-3-phosphate acyltransferase converts LPA into phosphatidic acid (PA or 1,2-diacyl-sn-glycerol 3-phosphate) by esterifying an acyl-group to the sn-2 position of the glycerol backbone. PA is then transferred to the inner mitochondrial membrane to continue cardiolipin synthesis. Fourth, magnesium-dependent phosphatidate cytidylyltransferase catalyzes the conversion of PA into CDP-diacylglycerol. Fifth, CDP-diacylglycerol--glycerol-3-phosphate 3-phosphatidyltransferase synthesizes phosphatidylglycerophosphate (PGP). Sixth, phosphatidylglycerophosphatase and protein-tyrosine phosphatase dephosphorylates PGP to form phosphatidylglycerol (PG). Last, cardiolipin synthase catalyzes the synthesis of cardiolipin by transferring a phosphatidyl group from a second CDP-diacylglycerol to PG. It requires a divalent metal cation cofactor.

## References
PMID 15057822, PMID 22673903, PMID 15489334, PMID 15632090